Cardiolipin Biosynthesis CL(8:0/14:0/i-14:0/21:0) (SMP0674572)

Organism: Rattus norvegicus
Category: Metabolite Pathway / Metabolic
Propagated by homology from SMP0230374

Summary:
Cardiolipin (CL) is an important component of the inner mitochondrial membrane where it constitutes about 20% of the total lipid composition. It is essential for the optimal function of numerous enzymes that are involved in mitochondrial energy metabolism (Wikipedia). Cardiolipin biosynthesis occurs mainly in the mitochondria, but there also exists an alternative synthesis route for CDP-diacylglycerol that takes place in the endoplasmic reticulum. This second route may supplement this pathway. All membrane-localized enzymes are coloured dark green in the image. First, dihydroxyacetone phosphate (or glycerone phosphate) from glycolysis is used by the cytosolic enzyme glycerol-3-phosphate dehydrogenase [NAD(+)] to synthesize sn-glycerol 3-phosphate. Second, the mitochondrial outer membrane enzyme glycerol-3-phosphate acyltransferase esterifies an acyl-group to the sn-1 position of sn-glycerol 3-phosphate to form 1-acyl-sn-glycerol 3-phosphate (lysophosphatidic acid or LPA). Third, the enzyme 1-acyl-sn-glycerol-3-phosphate acyltransferase converts LPA into phosphatidic acid (PA or 1,2-diacyl-sn-glycerol 3-phosphate) by esterifying an acyl-group to the sn-2 position of the glycerol backbone. PA is then transferred to the inner mitochondrial membrane to continue cardiolipin synthesis. Fourth, magnesium-dependent phosphatidate cytidylyltransferase catalyzes the conversion of PA into CDP-diacylglycerol. Fifth, CDP-diacylglycerol--glycerol-3-phosphate 3-phosphatidyltransferase synthesizes phosphatidylglycerophosphate (PGP). Sixth, phosphatidylglycerophosphatase and protein-tyrosine phosphatase dephosphorylates PGP to form phosphatidylglycerol (PG). Last, cardiolipin synthase catalyzes the synthesis of cardiolipin by transferring a phosphatidyl group from a second CDP-diacylglycerol to PG. It requires a divalent metal cation cofactor.

References:
PMID 15057822, PMID 22673903, PMID 15489334, PMID 15632090